Cofactor and Prosthetic Group Biosynthesis in Akkermansia muciniphila
Subsystem of Akkermansia muciniphila ATCC BAA-835 (cgj-tang/MAMBO_MCMC_run), a genome-scale metabolic model of Akkermansia muciniphila. It holds 88 reactions and 72 genes.
The model file names no subsystems; reactions are grouped by the subsystem or pathway that their identifiers have in BiGG, VMH, KEGG or MetaCyc, so a group may be only a fragment of its pathway.

1. acyl-carrier protein synthase, EC 2.7.8.7
   apoprotein + CoA → acyl carrier protein + H+ + adenosine 3',5'-bismonophosphate(4-)  (cytosol)
   Genes: 349741.23.peg.1424 [g38]

2. 8-amino-7-oxononanoate synthase (pimeloyl-ACP), EC 2.3.1.47
   L-alanine + H+ + Pimeloyl-ACP ⇌ 8-Amino-7-oxononanoate + acyl carrier protein + CO2  (cytosol)
   Genes: 349741.23.peg.1570 [g98]

3. adenosylmethionine-8-amino-7-oxononanoate transaminase, EC 2.6.1.62
   8-Amino-7-oxononanoate + S-Adenosyl-L-methionine ⇌ S-Adenosyl-4-methylthio-2-oxobutanoate + 7,8-Diaminononanoate  (cytosol)
   Genes: 349741.23.peg.569 [g93]

4. dethiobiotin synthase, EC 6.3.3.3
   ATP + CO2 + 7,8-Diaminononanoate → ADP + Dethiobiotin + 3 H+ + phosphate  (cytosol)
   Genes: 349741.23.peg.460 [g153]

5. Biotin synthase, EC 2.8.1.6
   S-Adenosyl-L-methionine + Dethiobiotin + Sulfur → Biotin + 5-Deoxyadenosine + H+ + L-methionine  (cytosol)
   Genes: 349741.23.peg.568 [g123]

6. 8-amino-7-oxononanoate synthase, EC 2.3.1.47
   L-alanine + H+ + Pimeloyl-CoA ⇌ 8-Amino-7-oxononanoate + CO2 + CoA  (cytosol)
   Genes: 349741.23.peg.1633 [g97]

7. 4-amino-4-deoxychorismate synthase, EC 2.6.1.85
   chorismate + L-glutamine → 4-amino-4-deoxychorismate + L-glutamate(1-)  (cytosol)
   Genes: 349741.23.peg.2312 [g41] or 349741.23.peg.2313 [g42] or 349741.23.peg.1814 [g43]

8. 4-aminobenzoate synthase, EC 4.1.3.38
   4-amino-4-deoxychorismate → 4-Aminobenzoate + H+ + pyruvate  (cytosol)
   Genes: 349741.23.peg.2311 [g39]

9. dihydropteroate synthase, EC 2.5.1.15
   4-Aminobenzoate + 6-hydroxymethyl-dihydropterin pyrophosphate → Dihydropteroate + Diphosphate  (cytosol)
   Genes: 349741.23.peg.1560 [g171]

10. dihydrofolate synthase, EC 6.3.2.12
   ATP + Dihydropteroate + L-glutamate(1-) → ADP + 7,8-Dihydrofolate + H+ + phosphate  (cytosol)
   Genes: 349741.23.peg.1090 [g162] and 349741.23.peg.1090 [g162]

11. dihydrofolate reductase, EC 1.5.1.3
   7,8-Dihydrofolate + H+ + NADPH ⇌ NADP+ + 5,6,7,8-Tetrahydrofolate  (cytosol)
   Genes: 349741.23.peg.2406 [g161]

12. 1-deoxy-D-xylulose 5-phosphate synthase, EC 4.1.3.37
   Glyceraldehyde 3-phosphate + H+ + pyruvate → CO2 + 1-deoxy-D-xylulose 5-phosphate  (cytosol)
   Genes: 349741.23.peg.371 [g183]

13. Pyridoxine 5-phosphate synthase, EC 2.6.99.2
   1-deoxy-D-xylulose 5-phosphate + NAD+ + O-Phospho-4-hydroxy-L-threonine → CO2 + 2 H2O + H+ + NADH + Pyridoxine 5'-phosphate + phosphate  (cytosol)
   Genes: 349741.23.peg.1369 [g371]

14. pyridoxine 5-phosphate oxidase (anaerboic, EC 1.4.3.5
   NAD+ + Pyridoxine 5'-phosphate → H+ + NADH + Pyridoxal 5'-phosphate  (cytosol)
   Genes: 349741.23.peg.1431 [g370]

15. thiazole phosphate synthesis
   ATP + L-cysteine + 1-deoxy-D-xylulose 5-phosphate + L-tyrosine → 4-Hydroxy-benzyl alcohol + 4-Methyl-5-(2-phosphoethyl)-thiazole + L-alanine + AMP + CO2 + H2O + H+ + Diphosphate  (cytosol)
   Genes: 349741.23.peg.601 [g452] and 349741.23.peg.841 [g453] and (349741.23.peg.233 [g454] or 349741.23.peg.545 [g455]) and 349741.23.peg.1320 [g456]

16. thiamine-phosphate diphosphorylase, EC 2.5.1.3
   2-Methyl-4-amino-5-hydroxymethylpyrimidine diphosphate + 4-Methyl-5-(2-phosphoethyl)-thiazole + H+ → Diphosphate + Thiamin monophosphate  (cytosol)
   Genes: 349741.23.peg.437 [g460] or 349741.23.peg.2388 [g461]

17. thiamine-phosphate kinase, EC 2.7.4.16
   ATP + Thiamin monophosphate → ADP + Thiamine diphosphate  (cytosol)
   Genes: 349741.23.peg.691 [g459]

18. Glutamyl-tRNA synthetase, EC 6.1.1.17
   ATP + L-glutamate(1-) + tRNA (Glu) → AMP + L-Glutamyl-tRNA(Glu) + Diphosphate  (cytosol)
   Genes: 349741.23.peg.2239 [g247]

19. glutamyl-tRNA reductase, EC 1.2.1.70
   L-Glutamyl-tRNA(Glu) + H+ + NADPH → L-Glutamate 1-semialdehyde + NADP+ + tRNA (Glu)  (cytosol)
   Genes: 349741.23.peg.117 [g246]

20. glutamate-1-semialdehyde aminotransferase, EC 5.4.3.8
   L-Glutamate 1-semialdehyde ⇌ 5-Amino-4-oxopentanoate  (cytosol)
   Genes: 349741.23.peg.480 [g213]

21. porphobilinogen synthase, EC 4.2.1.24
   2 5-Amino-4-oxopentanoate → 2 H2O + H+ + Porphobilinogen  (cytosol)
   Genes: 349741.23.peg.2049 [g402]

22. hydroxymethylbilane synthase, EC 4.3.1.8
   H2O + 4 Porphobilinogen → Hydroxymethylbilane + 4 Ammonium  (cytosol)
   Genes: 349741.23.peg.116 [g269]

23. uroporphyrinogen-III synthase, EC 4.2.1.75
   Hydroxymethylbilane → H2O + Uroporphyrinogen III  (cytosol)
   Genes: 349741.23.peg.1059 [g436]

24. uroporphyrinogen methyltransferase, EC 2.1.1.107
   2 S-Adenosyl-L-methionine + Uroporphyrinogen III → 2 S-Adenosyl-L-homocysteine + dihydrosirohydrochlorin + H+  (cytosol)
   Genes: 349741.23.peg.1059 [g436]

25. sirohydrochlorin dehydrogenase (NAD), EC 1.3.1.76, 2.1.1.107
   dihydrosirohydrochlorin + NAD+ → H+ + NADH + sirohydrochlorin  (cytosol)
   Genes: 349741.23.peg.1059 [g436]

26. sirohydrochlorin ferrochelatase, EC 2.1.1.107, 1.3.1.76, 4.99.1.4
   Fe2+ + sirohydrochlorin → 3 H+ + Siroheme  (cytosol)

27. O-Phospho-4-hydroxy-L-threonine:2-oxoglutarate aminotransferase, EC 2.6.1.52
   L-glutamate(1-) + 2-Oxo-3-hydroxy-4-phosphobutanoate ⇌ 2-Oxoglutarate + O-Phospho-4-hydroxy-L-threonine  (cytosol)
   Genes: 349741.23.peg.1678 [g360]

28. adenosylcobyric acid synthase (glutamine-hydrolysing), EC 6.3.5.10
   Adenosyl cobyrinate diamide + 4 ATP + 4 L-glutamine + 4 H2O → adenosyl-cobyric acid + 4 ADP + 4 L-glutamate(1-) + 4 H+ + 4 phosphate  (cytosol)
   Genes: 349741.23.peg.1991 [g44]

29. 4-amino-2-methyl-5-phosphomethylpyrimidine synthetase
   5-amino-1-(5-phospho-D-ribosyl)imidazole + H2O + NAD+ → 4-Amino-2-methyl-5-phosphomethylpyrimidine + 2 Formate + 3 H+ + NADH  (cytosol)
   Genes: 349741.23.peg.2091 [g95]

30. phosphomethylpyrimidine kinase, EC 2.7.4.7
   4-Amino-2-methyl-5-phosphomethylpyrimidine + ATP → 2-Methyl-4-amino-5-hydroxymethylpyrimidine diphosphate + ADP  (cytosol)
   Genes: 349741.23.peg.259 [g270]

31. 5-amino-6-(5-phosphoribosylamino)uracil reductase, EC 1.1.1.193
   5-Amino-6-(5-phosphoribosylamino)uracil + H+ + NADPH → 5-Amino-6-(5-phosphoribitylamino)uracil + NADP+  (cytosol)
   Genes: 349741.23.peg.962 [g99]

32. pyrimidine phosphatase, EC 3.1.3.-
   5-Amino-6-(5-phosphoribitylamino)uracil + H2O → 4-(1-D-Ribitylamino)-5-aminouracil + phosphate  (cytosol)

33. riboflavin synthase, EC 2.5.1.9
   4-(1-D-Ribitylamino)-5-aminouracil + 3,4-dihydroxy-2-butanone 4-phosphate → 6,7-Dimethyl-8-(1-D-ribityl)lumazine + 2 H2O + phosphate  (cytosol)
   Genes: 349741.23.peg.490 [g425]

34. riboflavin synthase, EC 2.5.1.9
   2 6,7-Dimethyl-8-(1-D-ribityl)lumazine → 4-(1-D-Ribitylamino)-5-aminouracil + Riboflavin  (cytosol)
   Genes: 349741.23.peg.1917 [g426]

35. riboflavin kinase, EC 2.7.1.26
   ATP + Riboflavin → ADP + FMN + H+  (cytosol)
   Genes: 349741.23.peg.879 [g199] and 349741.23.peg.879 [g199]

36. FMN adenylyltransferase, EC 2.7.7.2
   ATP + FMN + H+ → FAD + Diphosphate  (cytosol)
   Genes: 349741.23.peg.879 [g199] and 349741.23.peg.879 [g199]

37. FMN reductase, EC 1.5.1.29
   FMN + H+ + NADPH → Reduced FMN + NADP+  (cytosol)
   Genes: 349741.23.peg.295 [g200]

38. aspartate 1-decarboxylase, EC 4.1.1.15
   L-aspartate(1-) + H+ → beta-alanine + CO2  (cytosol)
   Genes: 349741.23.peg.878 [g105]

39. pantothenate synthase, EC 6.3.2.1
   beta-alanine + ATP + (R)-Pantoate → AMP + H+ + (R)-Pantothenate + Diphosphate  (cytosol)
   Genes: 349741.23.peg.466 [g366]

40. pantothenate kinase, EC 2.7.1.33
   ATP + (R)-Pantothenate → D-4'-Phosphopantothenate + ADP + H+  (cytosol)
   Genes: 349741.23.peg.1152 [g398]

41. L-aspartate oxidase, EC 1.4.3.16
   L-aspartate(1-) + Fumarate → H+ + Iminoaspartate + Succinate  (cytosol)

42. quinolinate synthase, EC 4.1.99.-
   Dihydroxyacetone phosphate + Iminoaspartate → 2 H2O + phosphate + quinolinate(2-)  (cytosol)
   Genes: 349741.23.peg.2559 [g423]

43. nicotinate-nucleotide diphosphorylase (carboxylating), EC 2.4.2.19
   2 H+ + 5-Phospho-alpha-D-ribose 1-diphosphate + quinolinate(2-) → CO2 + Nicotinate D-ribonucleotide + Diphosphate  (cytosol)
   Genes: 349741.23.peg.1491 [g353]

44. Nicotinate-nucleotide dimethylbenzimidazole phosphoribosyltransferase, EC 2.4.2.21
   5,6-Dimethylbenzimidazole + Nicotinate D-ribonucleotide → N1-(5-Phospho-alpha-D-ribosyl)-5,6-dimethylbenzimidazole + H+ + Nicotinate  (cytosol)
   Genes: 349741.23.peg.1989 [g352]

45. alpha-ribazole 5-phosphate phosphatase, EC 3.1.3.-
   N1-(5-Phospho-alpha-D-ribosyl)-5,6-dimethylbenzimidazole + H2O → phosphate + N1-(alpha-D-ribosyl)-5,6-dimethylbenzimidazole  (cytosol)

46. Adenosylcobalamin 5-phosphate synthase, EC 3.1.3.73
   Adenosine-GDP-cobinamide + N1-(alpha-D-ribosyl)-5,6-dimethylbenzimidazole → Adenosylcobalamin + GMP + H+  (cytosol)
   Genes: 349741.23.peg.1988 [g47]

47. cob(I)alamin adenosyltransferase, EC 2.5.1.17
   ATP + Cob(I)alamin + H+ ⇌ Adenosylcobalamin + triphosphate(5-)  (cytosol)
   Genes: 349741.23.peg.1083 [g124]

48. Cobinamide adenyltransferase, EC 2.5.1.17
   ATP + Cobinamide + H+ ⇌ Adenosyl cobinamide + triphosphate(5-)  (cytosol)
   Genes: 349741.23.peg.1083 [g124]

49. Adenosyl cobinamide kinase, EC 2.7.1.156
   Adenosyl cobinamide + ATP → Adenosyl cobinamide phosphate + ADP + H+  (cytosol)
   Genes: 349741.23.peg.1986 [g22]

50. Adenosyl cobinamide phosphate guanyltransferase, EC 2.7.1.156
   Adenosyl cobinamide phosphate + GTP + H+ → Adenosine-GDP-cobinamide + Diphosphate  (cytosol)
   Genes: 349741.23.peg.1986 [g22]

51. L-aspartate oxidase, EC 1.4.3.16
   L-aspartate(1-) + O2 → Hydrogen peroxide + H+ + Iminoaspartate  (cytosol)
   Genes: 349741.23.peg.1273 [g108]

52. 3,4-Dihydroxy-2-butanone-4-phosphate synthase, EC 4.1.99.12
   D-ribulose 5-phosphate(2-) → 3,4-dihydroxy-2-butanone 4-phosphate + Formate + H+  (cytosol)
   Genes: 349741.23.peg.489 [g152] and 349741.23.peg.489 [g152]

53. dephospho-CoA kinase, EC 2.7.1.24
   ATP + Dephospho-CoA → ADP + CoA + H+  (cytosol)
   Genes: 349741.23.peg.1298 [g178]

54. Erythrose 4-phosphate dehydrogenase, EC 1.2.1.72
   D-Erythrose 4-phosphate + H2O + NAD+ ⇌ 4-Phospho-D-erythronate + 2 H+ + NADH  (cytosol)
   Genes: 349741.23.peg.1671 [g185]

55. GTP cyclohydrolase I, EC 3.5.4.16
   GTP + H2O → 7,8-dihydroneopterin 3'-triphosphate(4-) + Formate + H+  (cytosol)
   Genes: 349741.23.peg.119 [g253]

56. Hydroxybenzoate octaprenyltransferase, EC 2.5.1.39
   4-hydroxybenzoate + all-trans-Octaprenyl diphosphate → 3-Octaprenyl-4-hydroxybenzoate + Diphosphate  (cytosol)

57. Octaprenyl-hydroxybenzoate decarboxylase, EC 4.1.1.-
   3-Octaprenyl-4-hydroxybenzoate + H+ → 2-Octaprenylphenol + CO2  (cytosol)

58. 2-Octaprenylphenol hydroxylase (anaerobic)
   2-Octaprenylphenol + 2 ATP + 3 H2O + NAD+ → 2-Octaprenyl-6-hydroxyphenol + 2 ADP + 3 H+ + NADH + 2 phosphate  (cytosol)

59. 2-octaprenyl-6-hydroxyphenol methylase, EC 2.1.1.222, 2.1.1.64
   2-Octaprenyl-6-hydroxyphenol + S-Adenosyl-L-methionine → 2-Octaprenyl-6-methoxyphenol + S-Adenosyl-L-homocysteine + H+  (cytosol)

60. 2-octaprenyl-6-methoxyphenol hydroxylase (anaerobic), EC 1.14.13.-
   2-Octaprenyl-6-methoxyphenol + 2 ATP + 3 H2O + NAD+ → 2-Octaprenyl-6-methoxy-1,4-benzoquinol + 2 ADP + 3 H+ + NADH + 2 phosphate  (cytosol)

61. 2-Octaprenyl-6-methoxy-benzoquinol methylase, EC 2.1.1.201
   2-Octaprenyl-6-methoxy-1,4-benzoquinol + S-Adenosyl-L-methionine → 2-Octaprenyl-3-methyl-6-methoxy- 1,4-benzoquinol + S-Adenosyl-L-homocysteine + H+  (cytosol)

62. 2-Octaprenyl-3-methyl-6-methoxy-1,4-benzoquinol hydroxylase (anaerobic), EC 1.14.13.-
   2-Octaprenyl-3-methyl-6-methoxy- 1,4-benzoquinol + 2 ATP + 3 H2O + NAD+ → 2-Octaprenyl-3-methyl-5-hydroxy-6-methoxy-1,4-benzoquinol + 2 ADP + 3 H+ + NADH + 2 phosphate  (cytosol)

63. 3-Dimethylubiquinonol 3-methyltransferase, EC 2.1.1.64
   2-Octaprenyl-3-methyl-5-hydroxy-6-methoxy-1,4-benzoquinol + S-Adenosyl-L-methionine → S-Adenosyl-L-homocysteine + H+ + Ubiquinol-8  (cytosol)

64. hydroxyethylthiazole kinase, EC 2.7.1.50
   4-Methyl-5-(2-hydroxyethyl)-thiazole + ATP → 4-Methyl-5-(2-phosphoethyl)-thiazole + ADP + H+  (cytosol)
   Genes: 349741.23.peg.2389 [g256]

65. hydroxymethylpyrimidine kinase (ATP), EC 2.7.1.49
   4-Amino-5-hydroxymethyl-2-methylpyrimidine + ATP → 4-Amino-2-methyl-5-phosphomethylpyrimidine + ADP + H+  (cytosol)
   Genes: 349741.23.peg.259 [g270]

66. 6-hydroxymethyl-dihydropterin pyrophosphokinase, EC 2.7.6.3
   6-hydroxymethyl dihydropterin + ATP → 6-hydroxymethyl-dihydropterin pyrophosphate + AMP + H+  (cytosol)
   Genes: 349741.23.peg.294 [g272]

67. isochorismate synthase, EC 5.4.99.6
   chorismate ⇌ Isochorismate  (cytosol)
   Genes: 349741.23.peg.2219 [g279]

68. Malonyl-CoA methyltransferase BioC, EC 2.1.1.197
   S-Adenosyl-L-methionine + Malonyl-CoA → S-Adenosyl-L-homocysteine + Malonyl-CoA methyl ester  (cytosol)

69. 2-C-methyl-D-erythritol 4-phosphate cytidylyltransferase, EC 2.7.7.60
   2-C-methyl-D-erythritol 4-phosphate + CTP + H+ → 4-(cytidine 5-diphospho)-2-C-methyl-D-erythritol + Diphosphate  (cytosol)
   Genes: 349741.23.peg.85 [g320]

70. 4-(cytidine 5-diphospho)-2-C-methyl-D-erythritol kinase, EC 2.7.1.148
   4-(cytidine 5-diphospho)-2-C-methyl-D-erythritol + ATP → 2-phospho-4-(cytidine 5-diphospho)-2-C-methyl-D-erythritol + ADP + H+  (cytosol)
   Genes: 349741.23.peg.1409 [g132]

71. 2-C-methyl-D-erythritol 2,4-cyclodiphosphate synthase, EC 4.6.1.12
   2-phospho-4-(cytidine 5-diphospho)-2-C-methyl-D-erythritol → 2-C-methyl-D-erythritol 2,4-cyclodiphosphate + CMP  (cytosol)
   Genes: 349741.23.peg.1467 [g319]

72. 2C-methyl-D-erythritol 2,4 cyclodiphosphate dehydratase, EC 1.17.7.1
   2-C-methyl-D-erythritol 2,4-cyclodiphosphate + NADH → 1-hydroxy-2-methyl-2-(E)-butenyl 4-diphosphate + H2O + NAD+  (cytosol)
   Genes: 349741.23.peg.1627 [g318]

73. 1-hydroxy-2-methyl-2-(E)-butenyl 4-diphosphate reductase (dmpp), EC 1.17.1.2
   1-hydroxy-2-methyl-2-(E)-butenyl 4-diphosphate + H+ + NADH → Dimethylallyl diphosphate + H2O + NAD+  (cytosol)
   Genes: 349741.23.peg.1950 [g177]

74. dimethylallyltranstransferase, EC 2.5.1.1
   Dimethylallyl diphosphate + Isopentenyl diphosphate → Geranyl diphosphate + Diphosphate  (cytosol)
   Genes: (349741.23.peg.1492 [g175] or 349741.23.peg.1893 [g176]) and (349741.23.peg.1492 [g175] or 349741.23.peg.1893 [g176]) and (349741.23.peg.1492 [g175] or 349741.23.peg.1893 [g176]) and (349741.23.peg.1492 [g175] or 349741.23.peg.1893 [g176])

75. geranyltranstransferase, EC 2.5.1.10
   Geranyl diphosphate + Isopentenyl diphosphate → Farnesyl diphosphate + Diphosphate  (cytosol)
   Genes: (349741.23.peg.1492 [g175] or 349741.23.peg.1893 [g176]) and (349741.23.peg.1492 [g175] or 349741.23.peg.1893 [g176]) and (349741.23.peg.1492 [g175] or 349741.23.peg.1893 [g176]) and (349741.23.peg.1492 [g175] or 349741.23.peg.1893 [g176])

76. 1-hydroxy-2-methyl-2-(E)-butenyl 4-diphosphate reductase (ipdp), EC 1.17.1.2
   1-hydroxy-2-methyl-2-(E)-butenyl 4-diphosphate + H+ + NADH → H2O + Isopentenyl diphosphate + NAD+  (cytosol)
   Genes: 349741.23.peg.1950 [g177]

77. 3-methyl-2-oxobutanoate hydroxymethyltransferase, EC 2.1.2.11
   3-methyl-2-oxobutanoate + H2O + 5,10-Methylenetetrahydrofolate → 2-Dehydropantoate + 5,6,7,8-Tetrahydrofolate  (cytosol)
   Genes: 349741.23.peg.302 [g331]

78. NAD kinase, EC 2.7.1.23
   ATP + NAD+ → ADP + H+ + NADP+  (cytosol)
   Genes: 349741.23.peg.1096 [g347]

79. NAD nucleosidase, EC 3.2.2.5
   H2O + NAD+ → ADPribose + H+ + Nicotinamide  (cytosol)

80. nicotinamidase, EC 3.5.1.19
   H2O + Nicotinamide → Nicotinate + Ammonium  (cytosol)

81. NAD synthase (nh3), EC 6.3.1.5
   ATP + Deamino-NAD+ + Ammonium → AMP + H+ + NAD+ + Diphosphate  (cytosol)
   Genes: 349741.23.peg.721 [g348] or 349741.23.peg.194 [g349]

82. phosphopantothenoylcysteine decarboxylase, EC 4.1.1.36
   N-((R)-4-Phosphopantothenoyl)-L-cysteine + H+ → CO2 + Pantetheine 4'-phosphate  (cytosol)
   Genes: (349741.23.peg.537 [g403] or 349741.23.peg.546 [g404]) and (349741.23.peg.537 [g403] or 349741.23.peg.546 [g404])

83. 2-succinyl-6-hydroxy-2,4-cyclohexadiene-1-carboxylate synthase, EC 4.2.99.20
   2-Succinyl-5-enolpyruvyl-6-hydroxy-3-cyclohexene-1-carboxylate → 2-Succinyl-6-hydroxy-2,4-cyclohexadiene-1-carboxylate + pyruvate  (cytosol)

84. O-succinylbenzoate-CoA synthase, EC 4.2.1.-
   2-Succinyl-6-hydroxy-2,4-cyclohexadiene-1-carboxylate → H2O + o-Succinylbenzoate  (cytosol)

85. o-succinylbenzoate-CoA ligase, EC 6.2.1.26
   ATP + CoA + o-Succinylbenzoate → AMP + Diphosphate + O-Succinylbenzoyl-CoA  (cytosol)
   Genes: 349741.23.peg.2572 [g441]

86. naphthoate synthase, EC 4.1.3.36
   O-Succinylbenzoyl-CoA → CoA + 1,4-Dihydroxy-2-naphthoate  (cytosol)
   Genes: 349741.23.peg.406 [g354]

87. 1,4-dihydroxy-2-naphthoate octaprenyltransferase, EC 2.5.1.74
   1,4-Dihydroxy-2-naphthoate + H+ + all-trans-Octaprenyl diphosphate → 2-Demethylmenaquinol 8 + CO2 + Diphosphate  (cytosol)
   Genes: 349741.23.peg.1765 [g163]

88. thiamine kinase, EC 2.7.1.89
   ATP + Thiamin → ADP + H+ + Thiamin monophosphate  (cytosol)